Biosynthesis of cofactors - Streptomyces sp. N50
KEGG pathway strk01240
Organism: Streptomyces sp. N50 (Prokaryotes > Bacteria > Actinomycetota > Streptomyces)
Projected from a reference pathway through KEGG orthologs, so not all of it need apply to this organism.
Only part of this genome's gene assignments is listed here.
Class: Pathway map

Adenine ribonucleotide biosynthesis, IMP => ADP,ATP (module M00049, complete in this genome):
(1) IMP => N6-(1,2-Dicarboxyethyl)-AMP. Reaction R01135.
(2) N6-(1,2-Dicarboxyethyl)-AMP => AMP. N6-(1,2-Dicarboxyethyl)-AMP <=> Fumarate + AMP (R01083, EC 4.3.2.2). Catalysed by adenylosuccinate lyase: purB (R2B38_03765).
(3) AMP => ADP. Reaction R00127 or R00333.
(4) ADP => ATP. ATP + NDP <=> ADP + Nucleoside triphosphate (R00331, EC 2.7.4.6). Catalysed by nucleoside-diphosphate kinase: ndk (R2B38_12610).

Lipoic acid biosynthesis, plants and bacteria, octanoyl-ACP => dihydrolipoyl-E2/H (module M00881, complete in this genome):
(1) Octanoyl-[acp] => [Lipoyl-carrier protein E2]-N6-octanoyl-L-lysine. Reaction R12427.
(2) [Lipoyl-carrier protein E2]-N6-octanoyl-L-lysine => Enzyme N6-(dihydrolipoyl)lysine. [Lipoyl-carrier protein E2]-N6-octanoyl-L-lysine + [Fe-S] cluster scaffold protein carrying a [4Fe-4S]2+ cluster + 2 S-Adenosyl-L-methionine + 2 Reduced [2Fe-2S] ferredoxin + 8 H+ <=> Enzyme N6-(dihydrolipoyl)lysine + [Fe-S] cluster scaffold protein + 2 Hydrogen sulfide + 4 Fe2+ + 2 L-Methionine + 2 5'-Deoxyadenosine + 2 Oxidized [2Fe-2S] ferredoxin (R12423, EC 2.8.1.8). Catalysed by lipoyl synthase: lipA (R2B38_09780).
(3) From the substrate of step 1: Octanoyl-[acp] => [Glycine cleavage system H]-N6-octanoyl-L-lysine. Reaction R12428.
(4) [Glycine cleavage system H]-N6-octanoyl-L-lysine => Dihydrolipoylprotein. [Glycine cleavage system H]-N6-octanoyl-L-lysine + [Fe-S] cluster scaffold protein carrying a [4Fe-4S]2+ cluster + 2 S-Adenosyl-L-methionine + 2 Reduced [2Fe-2S] ferredoxin + 8 H+ <=> Dihydrolipoylprotein + [Fe-S] cluster scaffold protein + 2 Hydrogen sulfide + 4 Fe2+ + 2 L-Methionine + 2 5'-Deoxyadenosine + 2 Oxidized [2Fe-2S] ferredoxin (R12424, EC 2.8.1.8). Catalysed by lipoyl synthase: lipA.

Cobalamin biosynthesis, aerobic, uroporphyrinogen III => precorrin 2 => cobyrinate a,c-diamide (module M00925, partly present):
(1) Uroporphyrinogen III => Precorrin 2. 2 S-Adenosyl-L-methionine + Uroporphyrinogen III <=> 2 S-Adenosyl-L-homocysteine + Precorrin 2 (R03194, EC 2.1.1.107). Catalysed by uroporphyrin-III C-methyltransferase / precorrin-2 dehydrogenase / sirohydrochlorin ferrochelatase: cobA (R2B38_05570).
(2) Precorrin 2 => Precorrin 3A. S-Adenosyl-L-methionine + Precorrin 2 <=> S-Adenosyl-L-homocysteine + Precorrin 3A + H+ (R03948, EC 2.1.1.130). Catalysed by precorrin-2/cobalt-factor-2 C20-methyltransferase: cobI (R2B38_07545).
(3) Precorrin 3A => Precorrin 3B. Reaction R05217.
(4) Precorrin 3B => Precorrin 4. S-Adenosyl-L-methionine + Precorrin 3B <=> S-Adenosyl-L-homocysteine + Precorrin 4 (R05180, EC 2.1.1.131). Catalysed by cobalt-precorrin 5A hydrolase / cobalt-factor III methyltransferase / precorrin-3B C17-methyltransferase: cobJ (R2B38_07565).
(5) Precorrin 4 => Precorrin 5. S-Adenosyl-L-methionine + Precorrin 4 <=> S-Adenosyl-L-homocysteine + Precorrin 5 (R05181, EC 2.1.1.133). Catalysed by precorrin-4/cobalt-precorrin-4 C11-methyltransferase: cobM (R2B38_07555).
(6) Precorrin 5 => Precorrin 6X. Precorrin 6X + Acetate + S-Adenosyl-L-homocysteine <=> Precorrin 5 + S-Adenosyl-L-methionine + H2O (R05219, EC 2.1.1.152). Catalysed by precorrin-6A synthase: cobF (R2B38_37580).
(7) Precorrin 6X => Precorrin 6Y. Reaction R05150.
(8) Precorrin 6Y => Precorrin 8X. 2 S-Adenosyl-L-methionine + Precorrin 6Y <=> 2 S-Adenosyl-L-homocysteine + Precorrin 8X + CO2 (R05149, EC 2.1.1.132). Catalysed by precorrin-6B C5,15-methyltransferase / cobalt-precorrin-6B C5,C15-methyltransferase: cbiE (R2B38_05580), cbiE (R2B38_07560).
(9) Precorrin 8X <=> Hydrogenobyrinate (R05177, EC 5.4.99.61). Catalysed by precorrin-8X/cobalt-precorrin-8 methylmutase: R2B38_07570.
(10) Hydrogenobyrinate => Hydrogenobyrinate a,c diamide. Reaction R05224.
(11) Hydrogenobyrinate a,c diamide => Cob(II)yrinate a,c diamide. Reaction R05227.

Heme biosynthesis, plants and bacteria, glutamate => heme (module M00121, partly present):
(1) L-Glutamate => L-Glutamyl-tRNA(Glu). tRNA(Glu) + L-Glutamate + ATP <=> L-Glutamyl-tRNA(Glu) + Diphosphate + AMP (R05578, EC 6.1.1.17). Catalysed by glutamyl-tRNA synthetase: gltX (R2B38_30160).
(2) L-Glutamyl-tRNA(Glu) => (S)-4-Amino-5-oxopentanoate. Reaction R04109.
(3) (S)-4-Amino-5-oxopentanoate => 5-Aminolevulinate. Reaction R02272.
(4) 5-Aminolevulinate => Porphobilinogen. 2 5-Aminolevulinate <=> Porphobilinogen + 2 H2O (R00036, EC 4.2.1.24). Catalysed by porphobilinogen synthase: hemB (R2B38_23555).
(5) Porphobilinogen => Hydroxymethylbilane. 4 Porphobilinogen + H2O <=> Hydroxymethylbilane + 4 Ammonia (R00084, EC 2.5.1.61). Catalysed by hydroxymethylbilane synthase: hemC (R2B38_23540), hemC (R2B38_48935).
(6) Hydroxymethylbilane => Uroporphyrinogen III. Reaction R03165.
(7) Uroporphyrinogen III => Coproporphyrinogen III. Uroporphyrinogen III <=> Coproporphyrinogen III + 4 CO2 (R03197, EC 4.1.1.37). Catalysed by uroporphyrinogen decarboxylase: hemE (R2B38_32435).
(8) Coproporphyrinogen III => Protoporphyrinogen IX. Reaction R03220 or R06895.
(9) Protoporphyrinogen IX => Protoporphyrin. Protoporphyrinogen IX + 3 Oxygen <=> Protoporphyrin + 3 Hydrogen peroxide (R03222, EC 1.3.3.4). Catalysed by protoporphyrinogen/coproporphyrinogen III oxidase: hemG (R2B38_32460).
(10) Protoporphyrin => Heme. Reaction R00310.

Siroheme biosynthesis, glutamyl-tRNA => siroheme (module M00846, partly present):
(1) L-Glutamyl-tRNA(Glu) => (S)-4-Amino-5-oxopentanoate. Reaction R04109.
(2) (S)-4-Amino-5-oxopentanoate => 5-Aminolevulinate. Reaction R02272.
(3) 5-Aminolevulinate => Porphobilinogen. Reaction R00036 (hemB), as in step 4 of module M00121.
(4) Porphobilinogen => Hydroxymethylbilane. Reaction R00084 (hemC), as in step 5 of module M00121.
(5) Hydroxymethylbilane => Uroporphyrinogen III. Reaction R03165.
(6) Uroporphyrinogen III => Precorrin 2. Reaction R03194 (cobA), as in step 1 of module M00925.
(7) Precorrin 2 => Sirohydrochlorin. Precorrin 2 + NAD+ <=> Sirohydrochlorin + NADH + H+ (R03947, EC 1.3.1.76). Catalysed by uroporphyrin-III C-methyltransferase / precorrin-2 dehydrogenase / sirohydrochlorin ferrochelatase: cobA.
(8) Sirohydrochlorin => Siroheme. Siroheme + 2 H+ <=> Fe2+ + Sirohydrochlorin (R02864, EC 4.99.1.4). Catalysed by uroporphyrin-III C-methyltransferase / precorrin-2 dehydrogenase / sirohydrochlorin ferrochelatase: cobA.

Pyrimidine ribonucleotide biosynthesis, UMP => UDP/UTP,CDP/CTP (module M00052, partly present):
(1) UMP <=> UDP. ATP + UMP <=> ADP + UDP (R00158, EC 2.7.4.22). Catalysed by uridylate kinase: pyrH (R2B38_30520).
(2) UDP <=> UTP. ATP + UDP <=> ADP + UTP (R00156, EC 2.7.4.6). Catalysed by nucleoside-diphosphate kinase: ndk.
(3) UTP => CTP. Reaction R00571 or R00573.
(4) CTP <=> CDP. ATP + CDP <=> ADP + CTP (R00570, EC 2.7.4.6). Catalysed by nucleoside-diphosphate kinase: ndk.

Further reactions:
- Cobalt-sirohydrochlorin => Cobalt-factor III. Cobalt-sirohydrochlorin + S-Adenosyl-L-methionine <=> Cobalt-factor III + S-Adenosyl-L-homocysteine (R05808, EC 2.1.1.151). Catalysed by precorrin-2/cobalt-factor-2 C20-methyltransferase: cobI.
- Cobalt-factor III => Cobalt-precorrin 4. S-Adenosyl-L-methionine + Cobalt-factor III + Reduced acceptor <=> S-Adenosyl-L-homocysteine + Cobalt-precorrin 4 + Acceptor (R11580, EC 2.1.1.272). Catalysed by cobalt-precorrin 5A hydrolase / cobalt-factor III methyltransferase / precorrin-3B C17-methyltransferase: cobJ.
- Cobalt-precorrin 4 => Cobalt-precorrin 5A. Cobalt-precorrin 4 + S-Adenosyl-L-methionine <=> Cobalt-precorrin 5A + S-Adenosyl-L-homocysteine (R05810, EC 2.1.1.271). Catalysed by precorrin-4/cobalt-precorrin-4 C11-methyltransferase: cobM.
- Cobalt-precorrin 5A => Cobalt-precorrin 5B. Cobalt-precorrin 5A + H2O <=> Cobalt-precorrin 5B + Acetaldehyde (R07772, EC 3.7.1.12). Catalysed by cobalt-precorrin 5A hydrolase / cobalt-factor III methyltransferase / precorrin-3B C17-methyltransferase: cobJ.
- Cobalt-dihydro-precorrin 6 => Cobalt-precorrin 7. Cobalt-dihydro-precorrin 6 + S-Adenosyl-L-methionine <=> Cobalt-precorrin 7 + S-Adenosyl-L-homocysteine + CO2 (R07774, EC 2.1.1.196). Catalysed by precorrin-6B C5,15-methyltransferase / cobalt-precorrin-6B C5,C15-methyltransferase: cbiE.
- Cobalt-precorrin 7 => Cobalt-precorrin 8. Cobalt-precorrin 7 + S-Adenosyl-L-methionine <=> Cobalt-precorrin 8 + S-Adenosyl-L-homocysteine (R07775, EC 2.1.1.289). Catalysed by precorrin-6B C5,15-methyltransferase / cobalt-precorrin-6B C5,C15-methyltransferase: cbiE.
- Cobalt-precorrin 8 <=> Cobyrinate (R05814, EC 5.4.99.60). Catalysed by precorrin-8X/cobalt-precorrin-8 methylmutase: R2B38_07570.
- Malonyl-[acp] methyl ester => 3-Ketoglutaryl-[acp] methyl ester. Malonyl-[acp] methyl ester + Malonyl-[acyl-carrier protein] <=> 3-Ketoglutaryl-[acp] methyl ester + CO2 + Acyl-carrier protein (R10115, EC 2.3.1.179). Catalysed by 3-oxoacyl-[acyl-carrier-protein] synthase II: R2B38_11635, R2B38_28555.
- Glutaryl-[acp] methyl ester => 3-Ketopimeloyl-[acp] methyl ester. Glutaryl-[acp] methyl ester + Malonyl-[acyl-carrier protein] <=> 3-Ketopimeloyl-[acp] methyl ester + CO2 + Acyl-carrier protein (R10119, EC 2.3.1.179). Catalysed by 3-oxoacyl-[acyl-carrier-protein] synthase II: R2B38_11635, R2B38_28555.
- GTP => 2,5-Diamino-6-(5-phospho-D-ribosylamino)pyrimidin-4(3H)-one. GTP + 4 H2O <=> Formate + 2,5-Diamino-6-(5-phospho-D-ribosylamino)pyrimidin-4(3H)-one + 2 Orthophosphate (R00425, EC 3.5.4.25). Catalysed by GTP cyclohydrolase II: ribA (R2B38_18765), ribA (R2B38_35830).
- 5-Amino-6-(1-D-ribitylamino)uracil + L-3,4-Dihydroxybutan-2-one 4-phosphate => 6,7-Dimethyl-8-(D-ribityl)lumazine. 5-Amino-6-(1-D-ribitylamino)uracil + L-3,4-Dihydroxybutan-2-one 4-phosphate <=> 6,7-Dimethyl-8-(D-ribityl)lumazine + 2 H2O + Orthophosphate (R04457, EC 2.5.1.78). Catalysed by 6,7-dimethyl-8-ribityllumazine synthase: ribH (R2B38_04895).
- Aminoimidazole ribotide => 4-Amino-2-methyl-5-(phosphooxymethyl)pyrimidine. Aminoimidazole ribotide + S-Adenosyl-L-methionine <=> 4-Amino-2-methyl-5-(phosphooxymethyl)pyrimidine + 5'-Deoxyadenosine + L-Methionine + Formate + CO (R03472, EC 4.1.99.17). Catalysed by phosphomethylpyrimidine synthase: thiC (R2B38_19815).
- Cob(II)yrinate a,c diamide => Adenosyl cobyrinate a,c diamide. 2 ATP + 2 Cob(II)yrinate a,c diamide + [Reduced NADPH---hemoprotein reductase] <=> 2 Triphosphate + 2 Adenosyl cobyrinate a,c diamide + [Oxidized NADPH---hemoprotein reductase] (R12184, EC 2.5.1.17). Catalysed by cob(I)alamin adenosyltransferase: cobO (R2B38_07535).
- Dimethylbenzimidazole => N1-(5-Phospho-alpha-D-ribosyl)-5,6-dimethylbenzimidazole. Nicotinate D-ribonucleotide + Dimethylbenzimidazole <=> Nicotinate + N1-(5-Phospho-alpha-D-ribosyl)-5,6-dimethylbenzimidazole + H+ (R04148, EC 2.4.2.21). Catalysed by nicotinate-nucleotide--dimethylbenzimidazole phosphoribosyltransferase: cobT (R2B38_05575), cobT (R2B38_09610).
- Coproporphyrinogen III => Coproporphyrin III. Coproporphyrinogen III + 3 Oxygen <=> Coproporphyrin III + 3 Hydrogen peroxide (R04178, EC 1.3.3.15). Catalysed by protoporphyrinogen/coproporphyrinogen III oxidase: hemG.
- 3-Hydroxy-L-kynurenine => 3-Hydroxyanthranilate. 3-Hydroxy-L-kynurenine + H2O <=> 3-Hydroxyanthranilate + L-Alanine (R02668, EC 3.7.1.3). Catalysed by kynureninase: kynU (R2B38_21705).
- Nicotinate D-ribonucleotide => Deamino-NAD+. ATP + Nicotinate D-ribonucleotide <=> Diphosphate + Deamino-NAD+ (R03005, EC 2.7.7.18). Catalysed by nicotinate-nucleotide adenylyltransferase: nadD (R2B38_12430).
- Glycine => Iminoglycine. Glycine + Oxygen <=> Iminoglycine + Hydrogen peroxide (R07463, EC 1.4.3.19). Catalysed by glycine oxidase: thiO (R2B38_09300).
- D-Mannose 1-phosphate => GDP-mannose. GTP + D-Mannose 1-phosphate <=> Diphosphate + GDP-mannose (R00885, EC 2.7.7.13). Catalysed by mannose-1-phosphate guanylyltransferase: R2B38_15165.
- 7,8-Dihydroneopterin => 6-(Hydroxymethyl)-7,8-dihydropterin. 7,8-Dihydroneopterin <=> Glycolaldehyde + 6-(Hydroxymethyl)-7,8-dihydropterin (R03504, EC 4.1.2.25). Catalysed by 7,8-dihydroneopterin aldolase/epimerase/oxygenase: folB (R2B38_23155).
- 6-(Hydroxymethyl)-7,8-dihydropterin => Dihydropteroate. 6-(Hydroxymethyl)-7,8-dihydropterin + 4-Aminobenzoate <=> Dihydropteroate + H2O (R03066, EC 2.5.1.15). Catalysed by dihydropteroate synthase: folP (R2B38_23165), folP (R2B38_35370).
- 6-Hydroxymethyl-7,8-dihydropterin diphosphate => Dihydropteroate. 6-Hydroxymethyl-7,8-dihydropterin diphosphate + 4-Aminobenzoate <=> Diphosphate + Dihydropteroate (R03067, EC 2.5.1.15). Catalysed by dihydropteroate synthase: folP.
- D-Glucose 1-phosphate => UDP-glucose. UTP + D-Glucose 1-phosphate <=> Diphosphate + UDP-glucose (R00289, EC 2.7.7.9). Catalysed by UTP--glucose-1-phosphate uridylyltransferase: galU (R2B38_04065), galU (R2B38_16400).
- beta-D-Glucuronoside => D-Glucuronate. H2O + beta-D-Glucuronoside <=> D-Glucuronate + Alcohol (R01478, EC 3.2.1.31). Catalysed by beta-glucuronidase: uidA (R2B38_43700).
- 2-Oxo-3-hydroxy-4-phosphobutanoate <=> O-Phospho-4-hydroxy-L-threonine. O-Phospho-4-hydroxy-L-threonine + 2-Oxoglutarate <=> 2-Oxo-3-hydroxy-4-phosphobutanoate + L-Glutamate (R05085, EC 2.6.1.52). Catalysed by phosphoserine aminotransferase: serC (R2B38_17125).
- 3-Methyl-2-oxobutanoic acid => 2-Dehydropantoate. 5,10-Methylenetetrahydrofolate + 3-Methyl-2-oxobutanoic acid + H2O <=> Tetrahydrofolate + 2-Dehydropantoate (R01226, EC 2.1.2.11). Catalysed by 3-methyl-2-oxobutanoate hydroxymethyltransferase: panB (R2B38_10265).
- Pantetheine 4'-phosphate => Dephospho-CoA. ATP + Pantetheine 4'-phosphate <=> Diphosphate + Dephospho-CoA (R03035, EC 2.7.7.3). Catalysed by pantetheine-phosphate adenylyltransferase: coaD (R2B38_30300).
- L-Glutamine => Carbamoyl phosphate. 2 ATP + L-Glutamine + HCO3- + H2O <=> 2 ADP + Orthophosphate + L-Glutamate + Carbamoyl phosphate (R00575, EC 6.3.5.5). Catalysed by carbamoyl-phosphate synthase large subunit: carB (R2B38_05140); carbamoyl-phosphate synthase small subunit: carA (R2B38_05145).
- Orotate + 5-Phospho-alpha-D-ribose 1-diphosphate => Orotidine 5'-phosphate. Orotidine 5'-phosphate + Diphosphate <=> Orotate + 5-Phospho-alpha-D-ribose 1-diphosphate (R01870, EC 2.4.2.10). Catalysed by orotate phosphoribosyltransferase: pyrE (R2B38_21665).
- Orotidine 5'-phosphate => UMP. Orotidine 5'-phosphate <=> UMP + CO2 (R00965, EC 4.1.1.23). Catalysed by orotidine-5'-phosphate decarboxylase: pyrF (R2B38_05130).
- (2S)-Lactyl-2-diphospho-5'-guanosine + 7,8-Didemethyl-8-hydroxy-5-deazariboflavin => Coenzyme F420-0. 7,8-Didemethyl-8-hydroxy-5-deazariboflavin + (2S)-Lactyl-2-diphospho-5'-guanosine <=> Coenzyme F420-0 + GMP (R09398, EC 2.7.8.28). Catalysed by LPPG:FO 2-phospho-L-lactate transferase: cofD (R2B38_15150).
- 7,8-Diaminononanoate => Dethiobiotin. ATP + 7,8-Diaminononanoate + CO2 <=> ADP + Orthophosphate + Dethiobiotin (R03182, EC 6.3.3.3). Catalysed by dethiobiotin synthetase: bioD (R2B38_03670).
- Dethiobiotin => Biotin. Dethiobiotin + Sulfur donor + 2 S-Adenosyl-L-methionine + 2 e- + 2 H+ <=> Biotin + 2 L-Methionine + 2 5'-Deoxyadenosine (R01078, EC 2.8.1.6). Catalysed by biotin synthase: bioB (R2B38_03660).
- 3-[(1-Carboxyvinyl)oxy]benzoate => 6-Amino-6-deoxyfutalosine. S-Adenosyl-L-methionine + 3-[(1-Carboxyvinyl)oxy]benzoate + H2O <=> 6-Amino-6-deoxyfutalosine + L-Methionine + HCO3- (R10667, EC 2.5.1.120). Catalysed by aminodeoxyfutalosine synthase: mqnE (R2B38_23960).
- Dehypoxanthine futalosine => Cyclic dehypoxanthine futalosine. Dehypoxanthine futalosine + S-Adenosyl-L-methionine <=> Cyclic dehypoxanthine futalosine + 5'-Deoxyadenosine + L-Methionine (R08588, EC 1.21.98.1). Catalysed by cyclic dehypoxanthinyl futalosine synthase: mqnC (R2B38_24045).
- Iminoaspartate => Quinolinate. Quinolinate + 2 H2O + Orthophosphate <=> Iminoaspartate + Glycerone phosphate (R04292, EC 2.5.1.72). Catalysed by quinolinate synthase: nadA (R2B38_09555).
- Pantothenate => D-4'-Phosphopantothenate. ATP + Pantothenate <=> ADP + D-4'-Phosphopantothenate (R03018, EC 2.7.1.33). Catalysed by type I pantothenate kinase: coaA (R2B38_25020).
- GTP => (8S)-3',8-Cyclo-7,8-dihydroguanosine 5'-triphosphate. GTP + S-Adenosyl-L-methionine + Reduced acceptor <=> (8S)-3',8-Cyclo-7,8-dihydroguanosine 5'-triphosphate + 5'-Deoxyadenosine + L-Methionine + Acceptor (R09394, EC 4.1.99.22). Catalysed by GTP 3',8-cyclase: moaA (R2B38_07335).
- (8S)-3',8-Cyclo-7,8-dihydroguanosine 5'-triphosphate => Precursor Z. (8S)-3',8-Cyclo-7,8-dihydroguanosine 5'-triphosphate + H2O <=> Precursor Z + Diphosphate (R11372, EC 4.6.1.17). Catalysed by cyclic pyranopterin monophosphate synthase: moaC (R2B38_16390).
- 3-Aminopropanal => beta-Alanine. 3-Aminopropanal + NAD+ + H2O <=> beta-Alanine + NADH + H+ (R00904, EC 1.2.1.3). Catalysed by aldehyde dehydrogenase (NAD+): R2B38_37315.
- 8-Amino-7-(carboxyamino)nonanoate => Dethiobiotin. 8-Amino-7-(carboxyamino)nonanoate + ATP <=> Dethiobiotin + ADP + Orthophosphate (R12934, EC 6.3.3.3). Catalysed by dethiobiotin synthetase: bioD.
- L-Glutamate => gamma-L-Glutamyl-L-cysteine. ATP + L-Glutamate + L-Cysteine <=> ADP + Orthophosphate + gamma-L-Glutamyl-L-cysteine (R00894, EC 6.3.2.2). Catalysed by glutamate---cysteine ligase: egtA (R2B38_38775).
- D-Ribose 5-phosphate + D-Glyceraldehyde 3-phosphate + L-Glutamine => Pyridoxal phosphate. D-Ribose 5-phosphate + D-Glyceraldehyde 3-phosphate + L-Glutamine <=> Pyridoxal phosphate + L-Glutamate + 3 H2O + Orthophosphate (R10089, EC 4.3.3.6). Catalysed by pyridoxal 5'-phosphate synthase pdxS subunit: pdxS (R2B38_05355); pyridoxal 5'-phosphate synthase pdxT subunit: pdxT (R2B38_05350).
- Chorismate => 4-Amino-4-deoxychorismate. Chorismate + L-Glutamine <=> 4-Amino-4-deoxychorismate + L-Glutamate (R01716, EC 2.6.1.85). Catalysed by para-aminobenzoate synthetase component I: R2B38_35395.
- Phylloquinone => Phylloquinol. Phylloquinone + NADH + H+ <=> Phylloquinol + NAD+ (R03816, EC 1.6.5.2). Catalysed by NAD(P)H dehydrogenase (quinone): wrbA (R2B38_42185).
- GTP => 7,8-Dihydroneopterin 3'-triphosphate. GTP + H2O <=> 7,8-Dihydroneopterin 3'-triphosphate + Formate (R00424, EC 3.5.4.16). Catalysed by GTP cyclohydrolase IA: folE (R2B38_23140).
- Menaquinone => Menaquinol. Menaquinone + H+ + NADH <=> Menaquinol + NAD+ (R02964, EC 1.6.5.2). Catalysed by NAD(P)H dehydrogenase (quinone): wrbA.
- Enzyme N6-(dihydrolipoyl)lysine <=> Enzyme N6-(lipoyl)lysine. Enzyme N6-(dihydrolipoyl)lysine + NAD+ <=> Enzyme N6-(lipoyl)lysine + NADH + H+ (R07618, EC 1.8.1.4). Catalysed by dihydrolipoyl dehydrogenase: lpdA (R2B38_09665), lpdA (R2B38_30710), lpdA (R2B38_45605).
- Cob(I)alamin => Cobamide coenzyme. ATP + Cob(I)alamin <=> Triphosphate + Cobamide coenzyme (R01492, EC 2.5.1.17). Catalysed by cob(I)alamin adenosyltransferase: cobO.

Other genes on the map:
- folK (R2B38_23150): 2-amino-4-hydroxy-6-hydroxymethyldihydropteridine diphosphokinase [K00950; EC 2.7.6.3]

Modules complete in this genome:
- Adenine ribonucleotide biosynthesis, IMP => ADP,ATP (M00049)
- Coenzyme A biosynthesis, pantothenate => CoA (M00120)
- Cobalamin biosynthesis, cobyrinate a,c-diamide => cobalamin (M00122)
- Lipoic acid biosynthesis, plants and bacteria, octanoyl-ACP => dihydrolipoyl-E2/H (M00881)
- Pyridoxal phosphate biosynthesis, R5P + glyceraldehyde-3P + glutamine => pyridoxal-P (M00916)
